Transport, Outer Membrane in an organism or community that the file does not name
Subsystem of NL_bin_26_pep (JianfengLiu1/Biohydrogen_GEMs_iMeta), a genome-scale metabolic model of an organism or community that the file does not name. It holds 14 reactions and 3 genes.
The model file names no subsystems; reactions are grouped by the subsystem or pathway that their identifiers have in BiGG, VMH, KEGG or MetaCyc, so a group may be only a fragment of its pathway.

1. Co transport via diffusion (extracellular to periplasm)
   Carbon monoxide [extracellular space] <=> Carbon monoxide [periplasm]
   Genes: none (spontaneous)

2. Cupper transport via ton system  extracellular
   Copper [extracellular space] + H+ [periplasm] => Copper [periplasm] + H+ [cytosol]
   Genes: NL_bin_26_GM001044

3. Fatty acid (dodecanoate) transport via facilitated irreversible diffusion (extracellular to periplasm)
   Dodecanoate (n-C12:0) [extracellular space] => Dodecanoate (n-C12:0) [periplasm]
   Genes: NL_bin_26_GM000512

4. Ferric-dicitrate transport via ton system (extracellular)
   Fe(III)dicitrate [extracellular space] + H+ [periplasm] => Fe(III)dicitrate [periplasm] + H+ [cytosol]

5. Hexadecanoate transport via facilitated irreversible diffusion (extracellular to periplasm)
   Hexadecanoate (n-C16:0) [extracellular space] => Hexadecanoate (n-C16:0) [periplasm]
   Genes: NL_bin_26_GM000512

6. Hexadecenoate transport via facilitated irreversible diffusion (extracellular to periplasm)
   Hexadecenoate (n-C16:1) [extracellular space] => Hexadecenoate (n-C16:1) [periplasm]
   Genes: NL_bin_26_GM000512

7. Heptanoate transport via diffusion  extracellular to periplasm
   Heptanoate [extracellular space] => Heptanoate [periplasm]
   Genes: NL_bin_26_GM000512

8. Octadecanoate transport via facilitated irreversible diffusion (extracellular to periplasm)
   Octadecanoate (n-C18:0) [extracellular space] => Octadecanoate (n-C18:0) [periplasm]
   Genes: NL_bin_26_GM000512

9. Octadecenoate (n-C18:1) transport via facilitated irreversible diffusion (extracellular to periplasm)
   Octadecenoate (n-C18:1) [extracellular space] => Octadecenoate (n-C18:1) [periplasm]
   Genes: NL_bin_26_GM000512

10. Tetradecanoate transport via facilitated irreversible diffusion (extracellular to periplasm)
   Tetradecanoate (n-C14:0) [extracellular space] => Tetradecanoate (n-C14:0) [periplasm]
   Genes: NL_bin_26_GM000512

11. Tetradecenoate transport via facilitated irreversible diffusion (extracellular to periplasm)
   Tetradecenoate (n-C14:1) [extracellular space] => Tetradecenoate (n-C14:1) [periplasm]
   Genes: NL_bin_26_GM000512

12. Novobiocin transport via diffusion (extracellular to periplasm)
   Novobiocin [extracellular space] <=> Novobiocin [periplasm]
   Genes: none (spontaneous)

13. Novobiocin transport via TolC system
   H+ [periplasm] + Novobiocin [periplasm] => H+ [cytosol] + Novobiocin [extracellular space]
   Genes: NL_bin_26_GM000680

Boundary reactions, extracellular space, leaves the system: Myo-Inositol hexakisphosphate.

Genes: NL_bin_26_GM001044, NL_bin_26_GM000512, NL_bin_26_GM000680